candida_albicans (mohammadmirhakkak/Candida-albicans-microbiome-interaction): Flavone and flavonol biosynthesis
Organism: Candida albicans
4 reactions.
The model file names no subsystems; reactions are grouped by the subsystem or pathway that their identifiers have in BiGG, VMH, KEGG or MetaCyc, so a group may be only a fragment of its pathway.

reaction | equation | compartment | EC | gene rule | PMID
R03588KEGGR03588: UDPglucose:5,7,3',4'-tetrahydroxyflavone 7-O-beta-D-glucosyltransferase | UDP-glucose + luteolin <=> UDP + luteolin 7-O-glucoside | cytosol | - | - | -
R06829KEGGR06829: UDP-L-rhamnose:luteolin-7-O-beta-D-glucoside 2''-O-alpha-L-rhamnosyltransferase | UDP-L-rhamnose + luteolin 7-O-glucoside <=> UDP + luteolin 7-O-neohesperidoside | cytosol | - | - | -
R03574KEGGR03574: UDPglucose:5,7,3',4'-tetrahydroxyflavone 7-O-beta-D-glucosyltransferase | UDP-glucose + apigenin <=> UDP + 7-O-beta-D-glucosyl-apigenin | cytosol | - | - | -
R06826KEGGR06826: UDP-L-rhamnose:apigenin 7-O-beta-D-glucoside 2''-O-beta-L-rhamnosyltransferase | UDP-L-rhamnose + 7-O-beta-D-glucosyl-apigenin <=> UDP + apigenin 7-O-neohesperidoside | cytosol | - | - | -